One subsystem of lane122s000720_shovill (franciscozorrilla/soil_auxo), a genome-scale metabolic model of an organism or community that the file does not name: 8 reactions and 1 gene.
The model file names no subsystems; reactions are grouped by the subsystem or pathway that their identifiers have in BiGG, VMH, KEGG or MetaCyc, so a group may be only a fragment of its pathway.

1. Aminopeptidase
   Gly asn L + H2O <=> L-Asparagine + Glycine  (cytosol)

2. Aminopeptidase
   Gly asp L + H2O <=> L-Aspartate + Glycine  (cytosol)

3. Aminopeptidase
   Ala L asp L + H2O <=> L-Alanine + L-Aspartate  (cytosol)

4. L-alanine dehydrogenase, EC 1.4.1.1
   L-Alanine + H2O + Nicotinamide adenine dinucleotide => H+ + Nicotinamide adenine dinucleotide - reduced + Ammonium + Pyruvate  (cytosol)
   Genes: contig00002_98
   Rhea 18405, 18406; KEGG R00396; MetaNetX MNXR95687

5. Aminopeptidase
   H2O + H+ + Met L ala L C8H16N2O3S <=> L-Alanine + L-Methionine  (cytosol)

6. Aminopeptidase
   Ala L glu L + H2O <=> L-Alanine + L-Glutamate  (cytosol)

7. Aminopeptidase
   Gly glu L + H2O <=> L-Glutamate + Glycine  (cytosol)

8. Aminopeptidase
   Gly pro L C7H12N2O3 + H2O => Glycine + H+ + L-Proline  (cytosol)

Subsystem: Amino Acid Metabolism